A KEGG organism pathway
Organism: Listeria monocytogenes J1-220 (serotype 4b) (Prokaryotes > Bacteria > Bacilli > Listeria)
Genes are placed on KEGG's reference pathway by orthology. The organism may not use every step.
Only part of this genome's gene assignments is listed here.

Reactions
* L-Methionine => S-Adenosyl-L-methionine. Orthophosphate + Diphosphate + S-Adenosyl-L-methionine <=> ATP + L-Methionine + H2O (R00177, EC 2.5.1.6). Catalysed by S-adenosylmethionine synthetase: LM1816_09717.
* cis-beta-D-Glucosyl-2-hydroxycinnamate => cis-2-Hydroxycinnamate. cis-beta-D-Glucosyl-2-hydroxycinnamate + H2O <=> cis-2-Hydroxycinnamate + D-Glucose (R04998, EC 3.2.1.21). Catalysed by beta-glucosidase: LM1816_03032, LM1816_07222; beta-glucosidase: LM1816_18240.
* 3-Dehydroshikimate => 3,5-Dehydroshikimate. 3-Dehydroshikimate + NADP+ <=> 3,5-Dehydroshikimate + NADPH + H+ (R12885, EC 1.1.1.25). Catalysed by shikimate dehydrogenase: aroE (LM1816_17675).

This pathway is Biosynthesis of various plant secondary metabolites - Listeria monocytogenes J1-220 (serotype 4b).
KEGG pathway lmoz00999
Class: Metabolism > Biosynthesis of other secondary metabolites
